TorientalisShintoku (maureencarey/paradigm): Cholesterol metabolism
Organism: an organism or community that the file does not name
5 reactions and 3 genes.
The model file names no subsystems; reactions are grouped by the subsystem or pathway that their identifiers have in BiGG, VMH, KEGG or MetaCyc, so a group may be only a fragment of its pathway.

- 2 H+ + Lanosterol + 3 NADPH + 3 O2 -> 4 4 dimethylcholesta 8 14 24 trienol + Formate + 4 H2O + 3 NADP+ in the cytosol. Cytochrome P450 lanosterol 14 alpha demethylase  NADP, encoded by TOT_030000772-t26_1-p1.
- Farnesyl diphosphate + Isopentenyl diphosphate -> Geranylgeranyl diphosphate + Diphosphate in the cytosol. Farnesyltranstransferase (EC 2.5.1.29), encoded by TOT_030000431-t26_1-p1.
- 5alpha-cholest-8-en-3beta-ol -> 5alpha-Cholest-7-en-3beta-ol in the cytosol. 5alpha-cholest-7-en-3beta-ol delta7-delta8-isomerase (EC 5.3.3.5), encoded by TOT_030000853-t26_1-p1.
- Zymosterol -> 5alpha-Cholesta-7,24-dien-3beta-ol in the cytosol. Delta8,24-cholestadien-3beta-ol delta7-delta8-isomerase (EC 5.3.3.5), encoded by TOT_030000853-t26_1-p1.
- H+ + NADPH + O2 + Squalene -> S Squalene 2 3 epoxide + H2O + NADP+ in the cytosol. Squalene monooxygenase (EC 1.14.99.7, 1.14.14.17), no gene assigned.